# Cardiolipin Biosynthesis CL(i-16:0/a-17:0/i-22:0/23:0) (PW375145)

Organism: Homo sapiens
Category: Metabolic

## Summary
Cardiolipin (CL) is an important component of the inner mitochondrial membrane where it constitutes about 20% of the total lipid composition. It is essential for the optimal function of numerous enzymes that are involved in mitochondrial energy metabolism (Wikipedia). Cardiolipin biosynthesis occurs mainly in the mitochondria, but there also exists an alternative synthesis route for CDP-diacylglycerol that takes place in the endoplasmic reticulum. This second route may supplement this pathway. All membrane-localized enzymes are coloured dark green in the image. First, dihydroxyacetone phosphate (or glycerone phosphate) from glycolysis is used by the cytosolic enzyme glycerol-3-phosphate dehydrogenase [NAD(+)] to synthesize sn-glycerol 3-phosphate. Second, the mitochondrial outer membrane enzyme glycerol-3-phosphate acyltransferase esterifies an acyl-group to the sn-1 position of sn-glycerol 3-phosphate to form 1-acyl-sn-glycerol 3-phosphate (lysophosphatidic acid or LPA). Third, the enzyme 1-acyl-sn-glycerol-3-phosphate acyltransferase converts LPA into phosphatidic acid (PA or 1,2-diacyl-sn-glycerol 3-phosphate) by esterifying an acyl-group to the sn-2 position of the glycerol backbone. PA is then transferred to the inner mitochondrial membrane to continue cardiolipin synthesis. Fourth, magnesium-dependent phosphatidate cytidylyltransferase catalyzes the conversion of PA into CDP-diacylglycerol. Fifth, CDP-diacylglycerol--glycerol-3-phosphate 3-phosphatidyltransferase synthesizes phosphatidylglycerophosphate (PGP). Sixth, phosphatidylglycerophosphatase and protein-tyrosine phosphatase dephosphorylates PGP to form phosphatidylglycerol (PG). Last, cardiolipin synthase catalyzes the synthesis of cardiolipin by transferring a phosphatidyl group from a second CDP-diacylglycerol to PG. It requires a divalent metal cation cofactor.

## Proteins
Glycerol-3-phosphate dehydrogenase [NAD(+)], cytoplasmic (GPD1, P21695); 1-Acyl-sn-glycerol-3-phosphate acyltransferase epsilon (AGPAT5, Q9NUQ2); Phosphatidate cytidylyltransferase 2 (CDS2, O95674); CDP-diacylglycerol--glycerol-3-phosphate 3-phosphatidyltransferase, mitochondrial (PGS1, Q32NB8); Phosphatidylglycerophosphatase and protein-tyrosine phosphatase 1 (PTPMT1, Q8WUK0); Cardiolipin synthase (CRLS1, Q9UJA2); Glycerol-3-phosphate acyltransferase

## Genes in the diagram
GPAM

## Metabolites
Anteisoheptadecanoyl-CoA; CDP-DG(i-16:0/a-17:0); Coenzyme A; Cytidine monophosphate; Cytidine triphosphate; Dihydroxyacetone phosphate; Glycerol 3-phosphate; Hydrogen Ion; Isohexadecanoyl-CoA; NAD; NADH; PG(16:0/16:0); Phosphate; Pyrophosphate; Water

## Reactions among these elements
1. Dihydroxyacetone phosphate + NADH => Glycerol 3-phosphate + NAD; catalyst: Glycerol-3-phosphate dehydrogenase [NAD(+)], cytoplasmic (GPD1)

## References
PMID 16678169, PMID 21173190, PMID 22409430, PMID 16460752